One subsystem of 411467.62 (emmamglass/ProbioticsAndWomensHealth), a genome-scale metabolic model of Pseudoflavonifractor capillosus ATCC 29799: 7 reactions and 11 genes.
The model file names no subsystems; reactions are grouped by the subsystem or pathway that their identifiers have in BiGG, VMH, KEGG or MetaCyc, so a group may be only a fragment of its pathway.
The model names genes by KEGG entries, such as rbp:B6259_05255. These are probably homologs, not this organism's own genes.

- H2O + GTP → Formamidopyrimidine nucleoside triphosphate + H+ in the cytosol. Gtp 8,9-Hydrolase (EC 3.5.4.16), encoded by rbp:B6259_05255.
- H2O + Formamidopyrimidine nucleoside triphosphate ⇌ 2,5-Diaminopyrimidine nucleoside triphosphate + Formate + H+ in the cytosol. Formamidopyrimidine Nucleoside Triphosphate Amidohydrolase (EC 3.5.4.16), encoded by rbp:B6259_05255.
- 2,5-Diaminopyrimidine nucleoside triphosphate ⇌ 2,5-Diamino-6-(5'-triphosphoryl-3',4'-trihydroxy-2'-oxopentyl)- amino-4-oxopyrimidine in the cytosol. 2,5-Diaminopyrimidine Nucleoside Triphosphate Mutase (EC 3.5.4.16), encoded by rbp:B6259_05255.
- 2,5-Diamino-6-(5'-triphosphoryl-3',4'-trihydroxy-2'-oxopentyl)- amino-4-oxopyrimidine → 7,8-Dihydroneopterin 3'-triphosphate + H2O in the cytosol. 2-Amino-4-Hydroxy-6-(Erythro-1,2,3-Trihydroxypropyl) Dihydropteridine Triphosphate Hydrolase (EC 3.5.4.16), encoded by rbp:B6259_05255.
- 3 H2O + 7,8-Dihydroneopterin 3'-triphosphate → Dihydroneopterin + 3 Phosphate + 2 H+ in the cytosol. 2-Amino-4-Hydroxy-6-(Erythro-1,2,3-Trihydroxypropyl) Dihydropteridine Triphosphate Phosphohydrolase (Alkaline Optimum) (EC 3.1.3.1), encoded by pmo:Pmob_1448 or fpla:A4U99_12870.
- H2O + GTP → 8-amino-2,12,12-trihydroxy-4,4a,5a,6,9,10,11,11a,12,12a-decahydro-[1,3,2]dioxaphosphinino[4',5':5,6]pyrano[3,2-g]pteridine 2-oxide + PPi + H+ in the cytosol. Molybdenum Cofactor Biosynthesis Protein 1 (EC 4.1.99.18), encoded by blr:BRLA_c045130 or kpf:IX53_07180 or fbl:Fbal_3720 or mpy:Mpsy_0101 or gah:GAH_00467 or pace:A6070_02180 or step:IC006_1222.
- L-Glutamine + Chorismate ⇌ ADC + L-Glutamate in the cytosol. Aminodeoxychorismate Synthase (EC 2.6.1.85), encoded by hco:LOKO_02855.

Genes: rbp:B6259_05255, blr:BRLA_c045130, kpf:IX53_07180, fbl:Fbal_3720, mpy:Mpsy_0101, gah:GAH_00467, pace:A6070_02180, step:IC006_1222, pmo:Pmob_1448, fpla:A4U99_12870, hco:LOKO_02855

Subsystem: Folate biosynthesis